Cell Envelope Biosynthesis in an organism or community that the file does not name
Subsystem of C3M06 (sirno/niche_expansion_data), a genome-scale metabolic model of an organism or community that the file does not name. It holds 114 reactions and 56 genes.
The model file names no subsystems; reactions are grouped by the subsystem or pathway that their identifiers have in BiGG, VMH, KEGG or MetaCyc, so a group may be only a fragment of its pathway.

1. 3-oxoacyl-[acyl-carrier-protein] reductase (n-C4:0), EC 1.1.1.100
   Acetoacetyl-ACP + H+ + Nicotinamide adenine dinucleotide phosphate - reduced ⇌ (3R)-3-Hydroxyacyl-[acyl-carrier protein] + Nicotinamide adenine dinucleotide phosphate  (cytosol)
   Genes: SEED_fig_6666666_289278_peg_2103 or SEED_fig_6666666_289278_peg_2245 or SEED_fig_6666666_289278_peg_2629 or SEED_fig_6666666_289278_peg_2839 or SEED_fig_6666666_289278_peg_3073 or SEED_fig_6666666_289278_peg_3321

2. 3-hydroxyacyl-[acyl-carrier-protein] dehydratase (n-C4:0), EC 4.2.1.58
   (3R)-3-Hydroxyacyl-[acyl-carrier protein] → But-2-enoyl-[acyl-carrier protein] + H2O  (cytosol)
   Genes: SEED_fig_6666666_289278_peg_1814 or SEED_fig_6666666_289278_peg_2705

3. Enoyl-[acyl-carrier-protein] reductase (NADH) (n-C4:0), EC 2.3.1.-
   But-2-enoyl-[acyl-carrier protein] + H+ + Nicotinamide adenine dinucleotide - reduced → Butyryl-ACP (n-C4:0ACP) + Nicotinamide adenine dinucleotide  (cytosol)
   Genes: SEED_fig_6666666_289278_peg_1868

4. 3-oxoacyl-[acyl-carrier-protein] synthase (n-C6:0), EC 2.3.1.86
   Butyryl-ACP (n-C4:0ACP) + H+ + Malonyl-[acyl-carrier protein] → 3-Oxohexanoyl-[acyl-carrier protein] + Acyl carrier protein + CO2  (cytosol)
   Genes: SEED_fig_6666666_289278_peg_1567 or SEED_fig_6666666_289278_peg_1878 or SEED_fig_6666666_289278_peg_2704 or SEED_fig_6666666_289278_peg_906

5. 3-oxoacyl-[acyl-carrier-protein] reductase (n-C6:0), EC 2.3.1.86
   3-Oxohexanoyl-[acyl-carrier protein] + H+ + Nicotinamide adenine dinucleotide phosphate - reduced ⇌ (R)-3-Hydroxyhexanoyl-[acyl-carrier protein] + Nicotinamide adenine dinucleotide phosphate  (cytosol)
   Genes: SEED_fig_6666666_289278_peg_2103 or SEED_fig_6666666_289278_peg_2245 or SEED_fig_6666666_289278_peg_2629 or SEED_fig_6666666_289278_peg_2839 or SEED_fig_6666666_289278_peg_3073 or SEED_fig_6666666_289278_peg_3321

6. 3-hydroxyacyl-[acyl-carrier-protein] dehydratase (n-C6:0), EC 4.2.1.59
   (R)-3-Hydroxyhexanoyl-[acyl-carrier protein] → H2O + Trans-Hex-2-enoyl-[acyl-carrier protein]  (cytosol)
   Genes: SEED_fig_6666666_289278_peg_1814 or SEED_fig_6666666_289278_peg_2705

7. Enoyl-[acyl-carrier-protein] reductase (NADH) (n-C6:0), EC 2.3.1.-
   H+ + Nicotinamide adenine dinucleotide - reduced + Trans-Hex-2-enoyl-[acyl-carrier protein] → Hexanoyl-ACP (n-C6:0ACP) + Nicotinamide adenine dinucleotide  (cytosol)
   Genes: SEED_fig_6666666_289278_peg_1868

8. 3-oxoacyl-[acyl-carrier-protein] synthase (n-C8:0), EC 2.3.1.86
   H+ + Hexanoyl-ACP (n-C6:0ACP) + Malonyl-[acyl-carrier protein] → 3-Oxooctanoyl-[acyl-carrier protein] + Acyl carrier protein + CO2  (cytosol)
   Genes: SEED_fig_6666666_289278_peg_1567 or SEED_fig_6666666_289278_peg_1878 or SEED_fig_6666666_289278_peg_2704 or SEED_fig_6666666_289278_peg_906

9. 3-oxoacyl-[acyl-carrier-protein] reductase (n-C8:0), EC 2.3.1.86
   3-Oxooctanoyl-[acyl-carrier protein] + H+ + Nicotinamide adenine dinucleotide phosphate - reduced ⇌ (R)-3-Hydroxyoctanoyl-[acyl-carrier protein] + Nicotinamide adenine dinucleotide phosphate  (cytosol)
   Genes: SEED_fig_6666666_289278_peg_2103 or SEED_fig_6666666_289278_peg_2245 or SEED_fig_6666666_289278_peg_2629 or SEED_fig_6666666_289278_peg_2839 or SEED_fig_6666666_289278_peg_3073 or SEED_fig_6666666_289278_peg_3321

10. 3-hydroxyacyl-[acyl-carrier-protein] dehydratase (n-C8:0), EC 4.2.1.59
   (R)-3-Hydroxyoctanoyl-[acyl-carrier protein] → H2O + Trans-Oct-2-enoyl-[acyl-carrier protein]  (cytosol)
   Genes: SEED_fig_6666666_289278_peg_1814 or SEED_fig_6666666_289278_peg_2705

11. Enoyl-[acyl-carrier-protein] reductase (NADH) (n-C8:0), EC 2.3.1.-
   H+ + Nicotinamide adenine dinucleotide - reduced + Trans-Oct-2-enoyl-[acyl-carrier protein] → Nicotinamide adenine dinucleotide + Octanoyl-ACP (n-C8:0ACP)  (cytosol)
   Genes: SEED_fig_6666666_289278_peg_1868

12. 3-oxoacyl-[acyl-carrier-protein] synthase (n-C10:0), EC 2.3.1.86
   H+ + Malonyl-[acyl-carrier protein] + Octanoyl-ACP (n-C8:0ACP) → 3-Oxodecanoyl-[acyl-carrier protein] + Acyl carrier protein + CO2  (cytosol)
   Genes: SEED_fig_6666666_289278_peg_1567 or SEED_fig_6666666_289278_peg_1878 or SEED_fig_6666666_289278_peg_2704 or SEED_fig_6666666_289278_peg_906

13. 3-oxoacyl-[acyl-carrier-protein] reductase (n-C10:0), EC 2.3.1.86
   3-Oxodecanoyl-[acyl-carrier protein] + H+ + Nicotinamide adenine dinucleotide phosphate - reduced ⇌ (R)-3-Hydroxydecanoyl-[acyl-carrier protein] + Nicotinamide adenine dinucleotide phosphate  (cytosol)
   Genes: SEED_fig_6666666_289278_peg_2103 or SEED_fig_6666666_289278_peg_2245 or SEED_fig_6666666_289278_peg_2629 or SEED_fig_6666666_289278_peg_2839 or SEED_fig_6666666_289278_peg_3073 or SEED_fig_6666666_289278_peg_3321

14. 3-hydroxyacyl-[acyl-carrier-protein] dehydratase (n-C10:0), EC 4.2.1.59
   (R)-3-Hydroxydecanoyl-[acyl-carrier protein] → H2O + Trans-Dec-2-enoyl-[acyl-carrier protein]  (cytosol)
   Genes: SEED_fig_6666666_289278_peg_1814 or SEED_fig_6666666_289278_peg_2705

15. Enoyl-[acyl-carrier-protein] reductase (NADH) (n-C10:0), EC 2.3.1.-
   H+ + Nicotinamide adenine dinucleotide - reduced + Trans-Dec-2-enoyl-[acyl-carrier protein] → Decanoyl-ACP (n-C10:0ACP) + Nicotinamide adenine dinucleotide  (cytosol)
   Genes: SEED_fig_6666666_289278_peg_1868

16. 3-oxoacyl-[acyl-carrier-protein] synthase (n-C12:0), EC 2.3.1.86
   Decanoyl-ACP (n-C10:0ACP) + H+ + Malonyl-[acyl-carrier protein] → 3-Oxododecanoyl-[acyl-carrier protein] + Acyl carrier protein + CO2  (cytosol)
   Genes: SEED_fig_6666666_289278_peg_1567 or SEED_fig_6666666_289278_peg_1878 or SEED_fig_6666666_289278_peg_2704 or SEED_fig_6666666_289278_peg_906

17. 3-oxoacyl-[acyl-carrier-protein] reductase (n-C12:0), EC 2.3.1.86
   3-Oxododecanoyl-[acyl-carrier protein] + H+ + Nicotinamide adenine dinucleotide phosphate - reduced ⇌ (R)-3-Hydroxydodecanoyl-[acyl-carrier protein] + Nicotinamide adenine dinucleotide phosphate  (cytosol)
   Genes: SEED_fig_6666666_289278_peg_2103 or SEED_fig_6666666_289278_peg_2245 or SEED_fig_6666666_289278_peg_2629 or SEED_fig_6666666_289278_peg_2839 or SEED_fig_6666666_289278_peg_3073 or SEED_fig_6666666_289278_peg_3321

18. 3-hydroxyacyl-[acyl-carrier-protein] dehydratase (n-C12:0), EC 4.2.1.59
   (R)-3-Hydroxydodecanoyl-[acyl-carrier protein] → H2O + Trans-Dodec-2-enoyl-[acyl-carrier protein]  (cytosol)
   Genes: SEED_fig_6666666_289278_peg_1814 or SEED_fig_6666666_289278_peg_2705

19. Enoyl-[acyl-carrier-protein] reductase (NADH) (n-C12:0), EC 2.3.1.-
   H+ + Nicotinamide adenine dinucleotide - reduced + Trans-Dodec-2-enoyl-[acyl-carrier protein] → Dodecanoyl-ACP (n-C12:0ACP) + Nicotinamide adenine dinucleotide  (cytosol)
   Genes: SEED_fig_6666666_289278_peg_1868

20. 3-oxoacyl-[acyl-carrier-protein] synthase (n-C14:0), EC 2.3.1.86
   Dodecanoyl-ACP (n-C12:0ACP) + H+ + Malonyl-[acyl-carrier protein] → 3-Oxotetradecanoyl-[acyl-carrier protein] + Acyl carrier protein + CO2  (cytosol)
   Genes: SEED_fig_6666666_289278_peg_1567 or SEED_fig_6666666_289278_peg_1878 or SEED_fig_6666666_289278_peg_2704 or SEED_fig_6666666_289278_peg_906

21. 3-oxoacyl-[acyl-carrier-protein] reductase (n-C14:0), EC 2.3.1.86
   3-Oxotetradecanoyl-[acyl-carrier protein] + H+ + Nicotinamide adenine dinucleotide phosphate - reduced ⇌ (R)-3-Hydroxytetradecanoyl-[acyl-carrier protein] + Nicotinamide adenine dinucleotide phosphate  (cytosol)
   Genes: SEED_fig_6666666_289278_peg_2103 or SEED_fig_6666666_289278_peg_2245 or SEED_fig_6666666_289278_peg_2629 or SEED_fig_6666666_289278_peg_2839 or SEED_fig_6666666_289278_peg_3073 or SEED_fig_6666666_289278_peg_3321

22. 3-hydroxyacyl-[acyl-carrier-protein] dehydratase (n-C14:0), EC 4.2.1.59
   (R)-3-Hydroxytetradecanoyl-[acyl-carrier protein] → H2O + Trans-Tetradec-2-enoyl-[acyl-carrier protein]  (cytosol)
   Genes: SEED_fig_6666666_289278_peg_1814 or SEED_fig_6666666_289278_peg_2705

23. Enoyl-[acyl-carrier-protein] reductase (NADH) (n-C14:0), EC 2.3.1.-
   H+ + Nicotinamide adenine dinucleotide - reduced + Trans-Tetradec-2-enoyl-[acyl-carrier protein] → Myristoyl-ACP (n-C14:0ACP) + Nicotinamide adenine dinucleotide  (cytosol)
   Genes: SEED_fig_6666666_289278_peg_1868

24. 3-oxoacyl-[acyl-carrier-protein] synthase (n-C16:0), EC 2.3.1.86
   H+ + Malonyl-[acyl-carrier protein] + Myristoyl-ACP (n-C14:0ACP) → 3-Oxohexadecanoyl-[acyl-carrier protein] + Acyl carrier protein + CO2  (cytosol)
   Genes: SEED_fig_6666666_289278_peg_1567 or SEED_fig_6666666_289278_peg_1878 or SEED_fig_6666666_289278_peg_2704 or SEED_fig_6666666_289278_peg_906

25. 3-oxoacyl-[acyl-carrier-protein] reductase (n-C16:0), EC 2.3.1.86
   3-Oxohexadecanoyl-[acyl-carrier protein] + H+ + Nicotinamide adenine dinucleotide phosphate - reduced ⇌ R-3-hydroxypalmitoyl-[acyl-carrier protein] + Nicotinamide adenine dinucleotide phosphate  (cytosol)
   Genes: SEED_fig_6666666_289278_peg_2103 or SEED_fig_6666666_289278_peg_2245 or SEED_fig_6666666_289278_peg_2629 or SEED_fig_6666666_289278_peg_2839 or SEED_fig_6666666_289278_peg_3073 or SEED_fig_6666666_289278_peg_3321

26. 3-hydroxyacyl-[acyl-carrier-protein] dehydratase (n-C16:0), EC 4.2.1.59
   R-3-hydroxypalmitoyl-[acyl-carrier protein] → H2O + Trans-Hexadec-2-enoyl-[acyl-carrier protein]  (cytosol)
   Genes: SEED_fig_6666666_289278_peg_1814 or SEED_fig_6666666_289278_peg_2705

27. Enoyl-[acyl-carrier-protein] reductase (NADH) (n-C16:0), EC 1.3.1.9
   H+ + Nicotinamide adenine dinucleotide - reduced + Trans-Hexadec-2-enoyl-[acyl-carrier protein] → Nicotinamide adenine dinucleotide + Palmitoyl-ACP (n-C16:0ACP)  (cytosol)
   Genes: SEED_fig_6666666_289278_peg_1868

28. 3-oxoacyl-[acyl-carrier-protein] synthase (n-C18:0), EC 2.3.1.41
   H+ + Malonyl-[acyl-carrier protein] + Palmitoyl-ACP (n-C16:0ACP) → 3-Oxooctadecanoyl-[acyl-carrier protein] + Acyl carrier protein + CO2  (cytosol)
   Genes: SEED_fig_6666666_289278_peg_1567 or SEED_fig_6666666_289278_peg_1878 or SEED_fig_6666666_289278_peg_2704 or SEED_fig_6666666_289278_peg_906

29. 3-oxoacyl-[acyl-carrier-protein] reductase (n-C18:0), EC 1.1.1.100
   3-Oxooctadecanoyl-[acyl-carrier protein] + H+ + Nicotinamide adenine dinucleotide phosphate - reduced ⇌ (R)-3-Hydroxyoctadecanoyl-[acyl-carrier protein] + Nicotinamide adenine dinucleotide phosphate  (cytosol)
   Genes: SEED_fig_6666666_289278_peg_2103 or SEED_fig_6666666_289278_peg_2245 or SEED_fig_6666666_289278_peg_2629 or SEED_fig_6666666_289278_peg_2839 or SEED_fig_6666666_289278_peg_3073 or SEED_fig_6666666_289278_peg_3321

30. 3-hydroxyacyl-[acyl-carrier-protein] dehydratase (n-C18:0), EC 4.2.1.61
   (R)-3-Hydroxyoctadecanoyl-[acyl-carrier protein] → H2O + Trans-octadec-2-enoyl-[acyl-carrier protein]  (cytosol)
   Genes: SEED_fig_6666666_289278_peg_1814 or SEED_fig_6666666_289278_peg_2705

31. Enoyl-[acyl-carrier-protein] reductase (NADH) (n-C18:0), EC 1.3.1.9
   H+ + Nicotinamide adenine dinucleotide - reduced + Trans-octadec-2-enoyl-[acyl-carrier protein] → Nicotinamide adenine dinucleotide + Octadecanoyl-ACP (n-C18:0ACP)  (cytosol)
   Genes: SEED_fig_6666666_289278_peg_1868

32. Enoyl-[acyl-carrier-protein] reductase (NADPH) (n-C18:0), EC 1.3.1.10
   H+ + Nicotinamide adenine dinucleotide phosphate - reduced + Trans-octadec-2-enoyl-[acyl-carrier protein] → Nicotinamide adenine dinucleotide phosphate + Octadecanoyl-ACP (n-C18:0ACP)  (cytosol)
   Genes: SEED_fig_6666666_289278_peg_1868 or SEED_fig_6666666_289278_peg_2703

33. Acyl-[acyl-carrier-protein] synthetase (n-C14:0), EC 6.2.1.20
   Acyl carrier protein + ATP + Tetradecanoate (n-C14:0) → AMP + Myristoyl-ACP (n-C14:0ACP) + Diphosphate  (cytosol)
   Genes: SEED_fig_6666666_289278_peg_3322 or SEED_fig_6666666_289278_peg_4158

34. Acyl-[acyl-carrier-protein] synthetase  (n-C14:1), EC 6.2.1.20
   Acyl carrier protein + ATP + Tetradecenoate (n-C14:1) → AMP + Diphosphate + Cis-tetradec-7-enoyl-[acyl-carrier protein] (n-C14:1)  (cytosol)
   Genes: SEED_fig_6666666_289278_peg_3322 or SEED_fig_6666666_289278_peg_4158

35. 3-oxoacyl-[acyl-carrier-protein] synthase (n-C16:1), EC 2.3.1.41
   H+ + Malonyl-[acyl-carrier protein] + Cis-tetradec-7-enoyl-[acyl-carrier protein] (n-C14:1) → 3-oxo-cis-palm-9-eoyl-[acyl-carrier protein] + Acyl carrier protein + CO2  (cytosol)
   Genes: SEED_fig_6666666_289278_peg_1567 or SEED_fig_6666666_289278_peg_1878 or SEED_fig_6666666_289278_peg_2704 or SEED_fig_6666666_289278_peg_906

36. 3-oxoacyl-[acyl-carrier-protein] reductase (n-C16:1), EC 1.1.1.100
   3-oxo-cis-palm-9-eoyl-[acyl-carrier protein] + H+ + Nicotinamide adenine dinucleotide phosphate - reduced → (R)-3-hydroxy-cis-palm-9-eoyl-[acyl-carrier protein] + Nicotinamide adenine dinucleotide phosphate  (cytosol)
   Genes: SEED_fig_6666666_289278_peg_2103 or SEED_fig_6666666_289278_peg_2245 or SEED_fig_6666666_289278_peg_2629 or SEED_fig_6666666_289278_peg_2839 or SEED_fig_6666666_289278_peg_3073 or SEED_fig_6666666_289278_peg_3321

37. 3-hydroxyacyl-[acyl-carrier-protein] dehydratase (n-C16:1), EC 4.2.1.61
   (R)-3-hydroxy-cis-palm-9-eoyl-[acyl-carrier protein] → H2O + Trans-3-cis-9-palmitoleoyl-[acyl-carrier protein]  (cytosol)
   Genes: SEED_fig_6666666_289278_peg_1814 or SEED_fig_6666666_289278_peg_2705

38. Enoyl-[acyl-carrier-protein] reductase (NADH) (n-C16:1), EC 1.3.1.9
   H+ + Nicotinamide adenine dinucleotide - reduced + Trans-3-cis-9-palmitoleoyl-[acyl-carrier protein] → Cis-hexadec-9-enoyl-[acyl-carrier protein] (n-C16:1) + Nicotinamide adenine dinucleotide  (cytosol)
   Genes: SEED_fig_6666666_289278_peg_1868

39. 3-oxoacyl-[acyl-carrier-protein] synthase (n-C18:1), EC 2.3.1.179
   H+ + Cis-hexadec-9-enoyl-[acyl-carrier protein] (n-C16:1) + Malonyl-[acyl-carrier protein] → 3-oxo-cis-vacc-11-enoyl-[acyl-carrier protein] + Acyl carrier protein + CO2  (cytosol)
   Genes: SEED_fig_6666666_289278_peg_1567 or SEED_fig_6666666_289278_peg_1878 or SEED_fig_6666666_289278_peg_2704 or SEED_fig_6666666_289278_peg_906

40. 3-oxoacyl-[acyl-carrier-protein] reductase (n-C18:1), EC 1.1.1.100
   3-oxo-cis-vacc-11-enoyl-[acyl-carrier protein] + H+ + Nicotinamide adenine dinucleotide phosphate - reduced → (R)-3-hydroxy-cis-vacc-11-enoyl-[acyl-carrier protein] + Nicotinamide adenine dinucleotide phosphate  (cytosol)
   Genes: SEED_fig_6666666_289278_peg_2103 or SEED_fig_6666666_289278_peg_2245 or SEED_fig_6666666_289278_peg_2629 or SEED_fig_6666666_289278_peg_2839 or SEED_fig_6666666_289278_peg_3073 or SEED_fig_6666666_289278_peg_3321

41. 3-hydroxyacyl-[acyl-carrier-protein] dehydratase (n-C18:1), EC 4.2.1.61
   (R)-3-hydroxy-cis-vacc-11-enoyl-[acyl-carrier protein] → H2O + Trans-3-cis-11-vacceoyl-[acyl-carrier protein]  (cytosol)
   Genes: SEED_fig_6666666_289278_peg_1814 or SEED_fig_6666666_289278_peg_2705

42. Enoyl-[acyl-carrier-protein] reductase (NADH) (n-C18:1), EC 1.3.1.9
   H+ + Nicotinamide adenine dinucleotide - reduced + Trans-3-cis-11-vacceoyl-[acyl-carrier protein] → Nicotinamide adenine dinucleotide + Cis-octadec-11-enoyl-[acyl-carrier protein] (n-C18:1)  (cytosol)
   Genes: SEED_fig_6666666_289278_peg_1868

43. Enoyl-[acyl-carrier-protein] reductase (NADPH) (n-C18:1), EC 1.3.1.10
   H+ + Nicotinamide adenine dinucleotide phosphate - reduced + Trans-3-cis-11-vacceoyl-[acyl-carrier protein] → Nicotinamide adenine dinucleotide phosphate + Cis-octadec-11-enoyl-[acyl-carrier protein] (n-C18:1)  (cytosol)
   Genes: SEED_fig_6666666_289278_peg_1868 or SEED_fig_6666666_289278_peg_2703

44. Acyl-[acyl-carrier-protein] synthetase  (n-C16:0), EC 6.2.1.20
   Acyl carrier protein + ATP + Hexadecanoate (n-C16:0) → AMP + Palmitoyl-ACP (n-C16:0ACP) + Diphosphate  (cytosol)
   Genes: SEED_fig_6666666_289278_peg_3322 or SEED_fig_6666666_289278_peg_4158

45. Acyl-[acyl-carrier-protein] synthetase  (n-C16:1)
   Acyl carrier protein + ATP + Hexadecenoate (n-C16:1) → AMP + Cis-hexadec-9-enoyl-[acyl-carrier protein] (n-C16:1) + Diphosphate  (cytosol)
   Genes: SEED_fig_6666666_289278_peg_3322 or SEED_fig_6666666_289278_peg_4158

46. Acyl-[acyl-carrier-protein] synthetase  (n-C18:1)
   Acyl carrier protein + ATP + Octadecenoate (n-C18:1) → AMP + Cis-octadec-11-enoyl-[acyl-carrier protein] (n-C18:1) + Diphosphate  (cytosol)
   Genes: SEED_fig_6666666_289278_peg_3322 or SEED_fig_6666666_289278_peg_4158

47. Acyl-[acyl-carrier-protein] synthetase  (n-C18:0), EC 6.2.1.20
   Acyl carrier protein + ATP + Octadecanoate (n-C18:0) → AMP + Octadecanoyl-ACP (n-C18:0ACP) + Diphosphate  (cytosol)
   Genes: SEED_fig_6666666_289278_peg_3322 or SEED_fig_6666666_289278_peg_4158

48. Acyl-[acyl-carrier-protein] synthetase  (n-C12:0), EC 6.2.1.
   Acyl carrier protein + ATP + Dodecanoate (n-C12:0) → AMP + Dodecanoyl-ACP (n-C12:0ACP) + Diphosphate  (cytosol)
   Genes: SEED_fig_6666666_289278_peg_3322 or SEED_fig_6666666_289278_peg_4158

49. Acyl-[acyl-carrier-protein] synthetase  (n-C10:0), EC 6.2.1.20
   Acyl carrier protein + ATP + Decanoate (n-C10:0) → AMP + Decanoyl-ACP (n-C10:0ACP) + Diphosphate  (cytosol)
   Genes: SEED_fig_6666666_289278_peg_3322 or SEED_fig_6666666_289278_peg_4158

50. Acyl-[acyl-carrier-protein] synthetase  (n-C8:0), EC 6.2.1.
   Acyl carrier protein + ATP + Octanoate (n-C8:0) → AMP + Octanoyl-ACP (n-C8:0ACP) + Diphosphate  (cytosol)
   Genes: SEED_fig_6666666_289278_peg_3322 or SEED_fig_6666666_289278_peg_4158

51. Enoyl-[acyl-carrier-protein] reductase (NADPH) (n-C16:1), EC 1.3.1.10
   H+ + Nicotinamide adenine dinucleotide phosphate - reduced + Trans-3-cis-9-palmitoleoyl-[acyl-carrier protein] → Cis-hexadec-9-enoyl-[acyl-carrier protein] (n-C16:1) + Nicotinamide adenine dinucleotide phosphate  (cytosol)
   Genes: SEED_fig_6666666_289278_peg_1868 or SEED_fig_6666666_289278_peg_2703

52. Enoyl-[acyl-carrier-protein] reductase (NADPH) (n-C16:0), EC 1.3.1.10
   H+ + Nicotinamide adenine dinucleotide phosphate - reduced + Trans-Hexadec-2-enoyl-[acyl-carrier protein] → Nicotinamide adenine dinucleotide phosphate + Palmitoyl-ACP (n-C16:0ACP)  (cytosol)
   Genes: SEED_fig_6666666_289278_peg_1868 or SEED_fig_6666666_289278_peg_2703

53. Enoyl-[acyl-carrier-protein] reductase (NADPH) (n-C14:0), EC 2.3.1.86
   H+ + Nicotinamide adenine dinucleotide phosphate - reduced + Trans-Tetradec-2-enoyl-[acyl-carrier protein] → Myristoyl-ACP (n-C14:0ACP) + Nicotinamide adenine dinucleotide phosphate  (cytosol)
   Genes: SEED_fig_6666666_289278_peg_1868 or SEED_fig_6666666_289278_peg_2703

54. Enoyl-[acyl-carrier-protein] reductase (NADPH) (n-C12:0), EC 2.3.1.86
   H+ + Nicotinamide adenine dinucleotide phosphate - reduced + Trans-Dodec-2-enoyl-[acyl-carrier protein] → Dodecanoyl-ACP (n-C12:0ACP) + Nicotinamide adenine dinucleotide phosphate  (cytosol)
   Genes: SEED_fig_6666666_289278_peg_1868 or SEED_fig_6666666_289278_peg_2703

55. Enoyl-[acyl-carrier-protein] reductase (NADPH) (n-C10:0), EC 2.3.1.86
   H+ + Nicotinamide adenine dinucleotide phosphate - reduced + Trans-Dec-2-enoyl-[acyl-carrier protein] → Decanoyl-ACP (n-C10:0ACP) + Nicotinamide adenine dinucleotide phosphate  (cytosol)
   Genes: SEED_fig_6666666_289278_peg_1868 or SEED_fig_6666666_289278_peg_2703

56. Trans-2-decenoyl-ACP isomerase
   Trans-Dec-2-enoyl-[acyl-carrier protein] ⇌ Cis-dec-3-enoyl-[acyl-carrier protein] (n-C10:1)  (cytosol)
   Genes: SEED_fig_6666666_289278_peg_1814 or SEED_fig_6666666_289278_peg_2705

57. 3-oxoacyl-[acyl-carrier-protein] synthase (n-C12:1), EC 2.3.1.41
   Cis-dec-3-enoyl-[acyl-carrier protein] (n-C10:1) + H+ + Malonyl-[acyl-carrier protein] → 3-oxo-cis-dodec-5-enoyl-[acyl-carrier protein] + Acyl carrier protein + CO2  (cytosol)
   Genes: SEED_fig_6666666_289278_peg_1567 or SEED_fig_6666666_289278_peg_1878 or SEED_fig_6666666_289278_peg_2704 or SEED_fig_6666666_289278_peg_906

58. 3-oxoacyl-[acyl-carrier-protein] reductase (n-C12:1), EC 1.1.1.100
   3-oxo-cis-dodec-5-enoyl-[acyl-carrier protein] + H+ + Nicotinamide adenine dinucleotide phosphate - reduced → (R)-3-hydroxy-cis-dodec-5-enoyl-[acyl-carrier protein] + Nicotinamide adenine dinucleotide phosphate  (cytosol)
   Genes: SEED_fig_6666666_289278_peg_2103 or SEED_fig_6666666_289278_peg_2245 or SEED_fig_6666666_289278_peg_2629 or SEED_fig_6666666_289278_peg_2839 or SEED_fig_6666666_289278_peg_3073 or SEED_fig_6666666_289278_peg_3321

59. 3-hydroxyacyl-[acyl-carrier-protein] dehydratase (n-C12:1), EC 4.2.1.61
   (R)-3-hydroxy-cis-dodec-5-enoyl-[acyl-carrier protein] → H2O + Trans-3-cis-5-dodecenoyl-[acyl-carrier protein]  (cytosol)
   Genes: SEED_fig_6666666_289278_peg_1814 or SEED_fig_6666666_289278_peg_2705

60. Enoyl-[acyl-carrier-protein] reductase (NADH) (n-C12:1), EC 1.3.1.9
   H+ + Nicotinamide adenine dinucleotide - reduced + Trans-3-cis-5-dodecenoyl-[acyl-carrier protein] → Cis-dodec-5-enoyl-[acyl-carrier protein] (n-C12:1) + Nicotinamide adenine dinucleotide  (cytosol)
   Genes: SEED_fig_6666666_289278_peg_1868

61. 3-oxoacyl-[acyl-carrier-protein] synthase (n-C14:1), EC 2.3.1.41
   Cis-dodec-5-enoyl-[acyl-carrier protein] (n-C12:1) + H+ + Malonyl-[acyl-carrier protein] → 3-oxo-cis-myristol-7-eoyl-[acyl-carrier protein] + Acyl carrier protein + CO2  (cytosol)
   Genes: SEED_fig_6666666_289278_peg_1567 or SEED_fig_6666666_289278_peg_1878 or SEED_fig_6666666_289278_peg_2704 or SEED_fig_6666666_289278_peg_906

62. 3-oxoacyl-[acyl-carrier-protein] reductase (n-C14:1), EC 1.1.1.100
   3-oxo-cis-myristol-7-eoyl-[acyl-carrier protein] + H+ + Nicotinamide adenine dinucleotide phosphate - reduced → (R)-3-hydroxy-cis-myristol-7-eoyl-[acyl-carrier protein] + Nicotinamide adenine dinucleotide phosphate  (cytosol)
   Genes: SEED_fig_6666666_289278_peg_2103 or SEED_fig_6666666_289278_peg_2245 or SEED_fig_6666666_289278_peg_2629 or SEED_fig_6666666_289278_peg_2839 or SEED_fig_6666666_289278_peg_3073 or SEED_fig_6666666_289278_peg_3321

63. 3-hydroxyacyl-[acyl-carrier-protein] dehydratase (n-C14:1), EC 4.2.1.61
   (R)-3-hydroxy-cis-myristol-7-eoyl-[acyl-carrier protein] → H2O + Trans-3-cis-7-myristoleoyl-[acyl-carrier protein]  (cytosol)
   Genes: SEED_fig_6666666_289278_peg_1814 or SEED_fig_6666666_289278_peg_2705

64. Enoyl-[acyl-carrier-protein] reductase (NADH) (n-C14:1), EC 1.3.1.9
   H+ + Nicotinamide adenine dinucleotide - reduced + Trans-3-cis-7-myristoleoyl-[acyl-carrier protein] → Nicotinamide adenine dinucleotide + Cis-tetradec-7-enoyl-[acyl-carrier protein] (n-C14:1)  (cytosol)
   Genes: SEED_fig_6666666_289278_peg_1868

65. Enoyl-[acyl-carrier-protein] reductase (NADPH) (n-C14:1), EC 1.3.1.10
   H+ + Nicotinamide adenine dinucleotide phosphate - reduced + Trans-3-cis-7-myristoleoyl-[acyl-carrier protein] → Nicotinamide adenine dinucleotide phosphate + Cis-tetradec-7-enoyl-[acyl-carrier protein] (n-C14:1)  (cytosol)
   Genes: SEED_fig_6666666_289278_peg_1868 or SEED_fig_6666666_289278_peg_2703

66. Enoyl-[acyl-carrier-protein] reductase (NADPH) (n-C12:1), EC 1.3.1.10
   H+ + Nicotinamide adenine dinucleotide phosphate - reduced + Trans-3-cis-5-dodecenoyl-[acyl-carrier protein] → Cis-dodec-5-enoyl-[acyl-carrier protein] (n-C12:1) + Nicotinamide adenine dinucleotide phosphate  (cytosol)
   Genes: SEED_fig_6666666_289278_peg_1868 or SEED_fig_6666666_289278_peg_2703

67. Enoyl-[acyl-carrier-protein] reductase (NADPH) (n-C8:0), EC 2.3.1.86
   H+ + Nicotinamide adenine dinucleotide phosphate - reduced + Trans-Oct-2-enoyl-[acyl-carrier protein] → Nicotinamide adenine dinucleotide phosphate + Octanoyl-ACP (n-C8:0ACP)  (cytosol)
   Genes: SEED_fig_6666666_289278_peg_1868 or SEED_fig_6666666_289278_peg_2703

68. Enoyl-[acyl-carrier-protein] reductase (NADPH) (n-C6:0), EC 2.3.1.86
   H+ + Nicotinamide adenine dinucleotide phosphate - reduced + Trans-Hex-2-enoyl-[acyl-carrier protein] → Hexanoyl-ACP (n-C6:0ACP) + Nicotinamide adenine dinucleotide phosphate  (cytosol)
   Genes: SEED_fig_6666666_289278_peg_1868 or SEED_fig_6666666_289278_peg_2703

69. Enoyl-[acyl-carrier-protein] reductase (NADPH) (n-C4:0), EC 2.3.1.86
   But-2-enoyl-[acyl-carrier protein] + H+ + Nicotinamide adenine dinucleotide phosphate - reduced → Butyryl-ACP (n-C4:0ACP) + Nicotinamide adenine dinucleotide phosphate  (cytosol)
   Genes: SEED_fig_6666666_289278_peg_1868 or SEED_fig_6666666_289278_peg_2703

70. D-alanine-D-alanine ligase (reversible), EC 6.3.2.4
   2 D-Alanine + ATP ⇌ ADP + D-Alanyl-D-alanine + H+ + Phosphate  (cytosol)
   Genes: SEED_fig_6666666_289278_peg_4333

71. UDP-N-acetylmuramoyl-L-alanyl-D-glutamyl-meso-2,6-diaminopimeloyl-D-alanyl-D-alanine synthetase, EC 6.3.2.10
   D-Alanyl-D-alanine + ATP + UDP-N-acetylmuramoyl-L-alanyl-D-gamma-glutamyl-meso-2,6-diaminopimelate → ADP + H+ + Phosphate + UDP-N-acetylmuramoyl-L-alanyl-D-glutamyl-meso-2,6-diaminopimeloyl-D-alanyl-D-alanine  (cytosol)
   Genes: SEED_fig_6666666_289278_peg_3273

72. Phospho-N-acetylmuramoyl-pentapeptide-transferase (meso-2,6-diaminopimelate), EC 2.7.8.13
   Undecaprenyl phosphate + UDP-N-acetylmuramoyl-L-alanyl-D-glutamyl-meso-2,6-diaminopimeloyl-D-alanyl-D-alanine → Undecaprenyl-diphospho-N-acetylmuramoyl-L-alanyl-D-glutamyl-meso-2,6-diaminopimeloyl-D-alanyl-D-alanine + UMP  (cytosol)
   Genes: SEED_fig_6666666_289278_peg_3274

73. UDP-N-acetylglucosamine-N-acetylmuramyl-(pentapeptide)pyrophosphoryl-undecaprenol N-acetylglucosamine transferase, EC 2.4.1.227
   UDP-N-acetyl-D-glucosamine + Undecaprenyl-diphospho-N-acetylmuramoyl-L-alanyl-D-glutamyl-meso-2,6-diaminopimeloyl-D-alanyl-D-alanine → H+ + Undecaprenyl-diphospho-N-acetylmuramoyl-(N-acetylglucosamine)-L-ala-D-glu-meso-2,6-diaminopimeloyl-D-ala-D-ala + UDP  (cytosol)
   Genes: SEED_fig_6666666_289278_peg_4329

74. Ethanolamine ammonia-lyase, EC 4.3.1.7
   Ethanolamine → Acetaldehyde + Ammonium  (cytosol)
   Genes: SEED_fig_6666666_289278_peg_1073 or SEED_fig_6666666_289278_peg_1074 or (SEED_fig_6666666_289278_peg_1073 and SEED_fig_6666666_289278_peg_1074)

75. Fatty-acid-CoA ligase (decanoate transport via vectoral Co-A coupling)
   ATP [cytosol] + Coenzyme A [cytosol] + Decanoate (n-C10:0) [periplasm] + H+ [periplasm] → AMP [cytosol] + Decanoyl-CoA (n-C10:0CoA) [cytosol] + H+ [cytosol] + Diphosphate [cytosol]
   Genes: SEED_fig_6666666_289278_peg_2370 or SEED_fig_6666666_289278_peg_2931 or SEED_fig_6666666_289278_peg_3515 or SEED_fig_6666666_289278_peg_689 or SEED_fig_6666666_289278_peg_707

76. Fatty-acid-CoA ligase (dodecanoate transport via vectoral Co-A coupling)
   ATP [cytosol] + Coenzyme A [cytosol] + Dodecanoate (n-C12:0) [periplasm] + H+ [periplasm] → AMP [cytosol] + Dodecanoyl-CoA (n-C12:0CoA) [cytosol] + H+ [cytosol] + Diphosphate [cytosol]
   Genes: SEED_fig_6666666_289278_peg_2370 or SEED_fig_6666666_289278_peg_2931 or SEED_fig_6666666_289278_peg_3515 or SEED_fig_6666666_289278_peg_689 or SEED_fig_6666666_289278_peg_707

77. Fatty-acid-CoA ligase (tetradecanoate transport via vectoral Co-A coupling)
   ATP [cytosol] + Coenzyme A [cytosol] + H+ [periplasm] + Tetradecanoate (n-C14:0) [periplasm] → AMP [cytosol] + H+ [cytosol] + Diphosphate [cytosol] + Tetradecanoyl-CoA (n-C14:0CoA) [cytosol]
   Genes: SEED_fig_6666666_289278_peg_2370 or SEED_fig_6666666_289278_peg_2931 or SEED_fig_6666666_289278_peg_3515 or SEED_fig_6666666_289278_peg_689 or SEED_fig_6666666_289278_peg_707

78. Fatty-acid-CoA thioesterase (tetradecanoate), EC 3.1.2.2
   H2O + Tetradecanoyl-CoA (n-C14:0CoA) → Coenzyme A + H+ + Tetradecanoate (n-C14:0)  (cytosol)
   Genes: SEED_fig_6666666_289278_peg_2313

79. Fatty-acid-CoA ligase (tetradecenoate transport via vectoral Co-A coupling)
   ATP [cytosol] + Coenzyme A [cytosol] + H+ [periplasm] + Tetradecenoate (n-C14:1) [periplasm] → AMP [cytosol] + H+ [cytosol] + Diphosphate [cytosol] + Tetradecenoyl-CoA (n-C14:1CoA) [cytosol]
   Genes: SEED_fig_6666666_289278_peg_2370 or SEED_fig_6666666_289278_peg_2931 or SEED_fig_6666666_289278_peg_689

80. Fatty-acid-CoA ligase (hexadecanoate transport via vectoral Co-A coupling)
   ATP [cytosol] + Coenzyme A [cytosol] + H+ [periplasm] + Hexadecanoate (n-C16:0) [periplasm] → AMP [cytosol] + H+ [cytosol] + Palmitoyl-CoA (n-C16:0CoA) [cytosol] + Diphosphate [cytosol]
   Genes: SEED_fig_6666666_289278_peg_2370 or SEED_fig_6666666_289278_peg_2931 or SEED_fig_6666666_289278_peg_3515 or SEED_fig_6666666_289278_peg_689 or SEED_fig_6666666_289278_peg_707

81. Fatty-acid-CoA thioesterase (hexadecanoate), EC 3.1.2.22
   H2O + Palmitoyl-CoA (n-C16:0CoA) → Coenzyme A + H+ + Hexadecanoate (n-C16:0)  (cytosol)
   Genes: SEED_fig_6666666_289278_peg_2313

82. Fatty-acid-CoA ligase (hexadecenoate transport via vectoral Co-A coupling)
   ATP [cytosol] + Coenzyme A [cytosol] + H+ [periplasm] + Hexadecenoate (n-C16:1) [periplasm] → AMP [cytosol] + H+ [cytosol] + Hexadecenoyl-CoA (n-C16:1CoA) [cytosol] + Diphosphate [cytosol]
   Genes: SEED_fig_6666666_289278_peg_2370 or SEED_fig_6666666_289278_peg_2931 or SEED_fig_6666666_289278_peg_689

83. Fatty-acid-CoA thioesterase (hexadecenoate)
   H2O + Hexadecenoyl-CoA (n-C16:1CoA) → Coenzyme A + H+ + Hexadecenoate (n-C16:1)  (cytosol)
   Genes: SEED_fig_6666666_289278_peg_2313

84. Fatty-acid-CoA ligase (octadecanoate transport via vectoral Co-A coupling)
   ATP [cytosol] + Coenzyme A [cytosol] + H+ [periplasm] + Octadecanoate (n-C18:0) [periplasm] → AMP [cytosol] + H+ [cytosol] + Diphosphate [cytosol] + Stearoyl-CoA (n-C18:0CoA) [cytosol]
   Genes: SEED_fig_6666666_289278_peg_2370 or SEED_fig_6666666_289278_peg_2931 or SEED_fig_6666666_289278_peg_689

85. Fatty-acid-CoA ligase (octadecenoate transport via vectoral Co-A coupling)
   ATP [cytosol] + Coenzyme A [cytosol] + H+ [periplasm] + Octadecenoate (n-C18:1) [periplasm] → AMP [cytosol] + H+ [cytosol] + Octadecenoyl-CoA (n-C18:1CoA) [cytosol] + Diphosphate [cytosol]
   Genes: SEED_fig_6666666_289278_peg_2370 or SEED_fig_6666666_289278_peg_2931 or SEED_fig_6666666_289278_peg_689

86. Fatty-acid-CoA ligase (hexanoate transport via vectoral Co-A coupling)
   ATP [cytosol] + Coenzyme A [cytosol] + H+ [periplasm] + Hexanoate (n-C6:0) [periplasm] → AMP [cytosol] + H+ [cytosol] + Hexanoyl-CoA (n-C6:0CoA) [cytosol] + Diphosphate [cytosol]
   Genes: SEED_fig_6666666_289278_peg_2370 or SEED_fig_6666666_289278_peg_2931 or SEED_fig_6666666_289278_peg_3515 or SEED_fig_6666666_289278_peg_689 or SEED_fig_6666666_289278_peg_707

87. Fatty-acid-CoA ligase (octanoate transport via vectoral Co-A coupling)
   ATP [cytosol] + Coenzyme A [cytosol] + H+ [periplasm] + Octanoate (n-C8:0) [periplasm] → AMP [cytosol] + H+ [cytosol] + Octanoyl-CoA (n-C8:0CoA) [cytosol] + Diphosphate [cytosol]
   Genes: SEED_fig_6666666_289278_peg_2370 or SEED_fig_6666666_289278_peg_2931 or SEED_fig_6666666_289278_peg_3515 or SEED_fig_6666666_289278_peg_689 or SEED_fig_6666666_289278_peg_707

88. Glucosamine-1-phosphate N-acetyltransferase, EC 2.3.1.157
   Acetyl-CoA + D-Glucosamine 1-phosphate → N-Acetyl-D-glucosamine 1-phosphate + Coenzyme A + H+  (cytosol)
   Genes: SEED_fig_6666666_289278_peg_3211 or SEED_fig_6666666_289278_peg_887

89. UDP-N-acetylglucosamine diphosphorylase, EC 2.7.7.23
   N-Acetyl-D-glucosamine 1-phosphate + H+ + UTP → Diphosphate + UDP-N-acetyl-D-glucosamine  (cytosol)
   Genes: SEED_fig_6666666_289278_peg_3211 or SEED_fig_6666666_289278_peg_887

90. UDP-N-acetylglucosamine 1-carboxyvinyltransferase, EC 2.5.1.7
   Phosphoenolpyruvate + UDP-N-acetyl-D-glucosamine → Phosphate + UDP-N-acetyl-3-O-(1-carboxyvinyl)-D-glucosamine  (cytosol)
   Genes: SEED_fig_6666666_289278_peg_297

91. UDP-N-acetylenolpyruvoylglucosamine reductase, EC 1.3.1.98
   H+ + Nicotinamide adenine dinucleotide phosphate - reduced + UDP-N-acetyl-3-O-(1-carboxyvinyl)-D-glucosamine → Nicotinamide adenine dinucleotide phosphate + UDP-N-acetylmuramate  (cytosol)
   Genes: SEED_fig_6666666_289278_peg_4332

92. UDP-N-acetylmuramoyl-L-alanine synthetase, EC 6.3.2.8
   L-Alanine + ATP + UDP-N-acetylmuramate → ADP + H+ + Phosphate + UDP-N-acetylmuramoyl-L-alanine  (cytosol)
   Genes: SEED_fig_6666666_289278_peg_4330

93. UDP-N-acetylmuramoyl-L-alanyl-D-glutamate synthetase, EC 6.3.2.9
   ATP + D-Glutamate + UDP-N-acetylmuramoyl-L-alanine → ADP + H+ + Phosphate + UDP-N-acetylmuramoyl-L-alanyl-D-glutamate  (cytosol)
   Genes: SEED_fig_6666666_289278_peg_3275

94. UDP-N-acetylmuramoyl-L-alanyl-D-glutamyl-meso-2,6-diaminopimelate synthetase, EC 6.3.2.13
   Meso-2,6-Diaminoheptanedioate + ATP + UDP-N-acetylmuramoyl-L-alanyl-D-glutamate → ADP + H+ + Phosphate + UDP-N-acetylmuramoyl-L-alanyl-D-gamma-glutamyl-meso-2,6-diaminopimelate  (cytosol)
   Genes: SEED_fig_6666666_289278_peg_3272

95. Alpha-D-glucose cytidylyltransferase, EC 2.7.7.33
   CTP + D-Glucose 1-phosphate + H+ ⇌ Diphosphate + CDP-glucose  (cytosol)

96. CDP glucose 4 6 dehydratase, EC 4.2.1.45
   CDP-glucose → H2O + CDP-4-dehydro-6-deoxy-D-glucose  (cytosol)

97. CDP 4 dehydro 6 deoxyglucose reductase
   H+ + Nicotinamide adenine dinucleotide - reduced + CDP-4-dehydro-6-deoxy-D-glucose → H2O + Nicotinamide adenine dinucleotide + CDP-4-dehydro-3-6-dideoxy-D-glucose  (cytosol)

98. CDP abequose synthase
   H+ + Nicotinamide adenine dinucleotide - reduced + CDP-4-dehydro-3-6-dideoxy-D-glucose → Nicotinamide adenine dinucleotide + CDP-abequose  (cytosol)

99. Glucose-1-phosphate thymidylyltransferase, EC 2.7.7.24
   DTTP + D-Glucose 1-phosphate + H+ → DTDPglucose + Diphosphate  (cytosol)
   Genes: SEED_fig_6666666_289278_peg_2171

100. DTDPglucose 4,6-dehydratase, EC 4.2.1.46
   DTDPglucose → DTDP-4-dehydro-6-deoxy-D-glucose + H2O  (cytosol)
   Genes: SEED_fig_6666666_289278_peg_2166 or SEED_fig_6666666_289278_peg_2173

101. DTDP-4-dehydrorhamnose 3,5-epimerase, EC 5.1.3.13
   DTDP-4-dehydro-6-deoxy-D-glucose → DTDP-4-dehydro-6-deoxy-L-mannose  (cytosol)
   Genes: SEED_fig_6666666_289278_peg_2174

102. DTDP-4-dehydrorhamnose reductase, EC 1.1.1.133
   DTDP-4-dehydro-6-deoxy-L-mannose + H+ + Nicotinamide adenine dinucleotide phosphate - reduced → DTDP-L-rhamnose + Nicotinamide adenine dinucleotide phosphate  (cytosol)
   Genes: SEED_fig_6666666_289278_peg_1463 or SEED_fig_6666666_289278_peg_2172

103. UTP-glucose-1-phosphate uridylyltransferase (irreversible), EC 2.7.7.9
   D-Glucose 1-phosphate + H+ + UTP → Diphosphate + UDPglucose  (cytosol)
   Genes: SEED_fig_6666666_289278_peg_1846 or SEED_fig_6666666_289278_peg_4611

104. UDPglucose 6-dehydrogenase, EC 1.1.1.22
   H2O + 2 Nicotinamide adenine dinucleotide + UDPglucose → 3 H+ + 2 Nicotinamide adenine dinucleotide - reduced + UDP-D-glucuronate  (cytosol)
   Genes: SEED_fig_6666666_289278_peg_2946 or SEED_fig_6666666_289278_peg_347

105. Glutamine-fructose-6-phosphate transaminase, EC 2.6.1.16
   D-Fructose 6-phosphate + L-Glutamine → D-Glucosamine 6-phosphate + L-Glutamate  (cytosol)
   Genes: SEED_fig_6666666_289278_peg_3210 or SEED_fig_6666666_289278_peg_3683

106. Phosphoglucosamine mutase, EC 5.4.2.10
   D-Glucosamine 1-phosphate ⇌ D-Glucosamine 6-phosphate  (cytosol)
   Genes: SEED_fig_6666666_289278_peg_2218

107. Glutamate racemase, EC 5.1.1.3
   D-Glutamate ⇌ L-Glutamate  (cytosol)
   Genes: SEED_fig_6666666_289278_peg_4125

108. Myo-inositol 1-phosphatase, EC 3.1.3.25
   H2O + 1D-myo-Inositol 1-phosphate → Myo-Inositol + Phosphate  (cytosol)
   Genes: SEED_fig_6666666_289278_peg_2024 or SEED_fig_6666666_289278_peg_2736 or SEED_fig_6666666_289278_peg_4615 or SEED_fig_6666666_289278_peg_505

109. O-antigen Acetyl-Transferase
   Acetyl-CoA + Undecaprenyl diphosphate galactose-rhamnose-mannose-abequose → Coenzyme A + Undecaprenyl diphosphate galactose-rhamnose-mannose-abequose-acetyl  (cytosol)

110. Undecaprenyl-diphosphatase
   H2O + Undecaprenyl diphosphate → H+ + Phosphate + Undecaprenyl phosphate  (cytosol)
   Genes: SEED_fig_6666666_289278_peg_4694

111. Undecaprenyl phosphate 4-amino-4-deoxy L-arabinose synthase
   Undecaprenyl phosphate + Uridine 5''-diphospho-{beta}-4-deoxy-4-amino-L-arabinose → Undecaprenyl phosphate-4-amino-4-deoxy-L-arabinose + UDP  (cytosol)
   Genes: SEED_fig_6666666_289278_peg_2904

112. Undecaprenyl-diphosphatase (periplasm)
   H2O + Undecaprenyl diphosphate → H+ + Phosphate + Undecaprenyl phosphate  (extracellular space)
   Genes: SEED_fig_6666666_289278_peg_4694

113. GDP-mannose phyrophosphatase, EC 3.6.1.21
   GDP-D-mannose + H2O → GMP + 2 H+ + D-Mannose 1-phosphate  (cytosol)

114. Mannose-1-phosphate guanylyltransferase (GDP), EC 2.7.7.22
   GDP + H+ + D-Mannose 1-phosphate → GDP-D-mannose + Phosphate  (cytosol)
   Genes: SEED_fig_6666666_289278_peg_2143